Degradation of aromatic compounds - Shewanella baltica BA175
KEGG pathway sbb01220
Organism: Shewanella baltica BA175 (Prokaryotes > Bacteria > other Gammaproteobacteria > Shewanella)
Genes are placed on KEGG's reference pathway by orthology. The organism may not use every step.
Class: Pathway map

Reactions:
  Acetaldehyde => Acetyl-CoA. Acetaldehyde + CoA + NAD+ <=> Acetyl-CoA + NADH + H+ (R00228, EC 1.2.1.10). Catalysed by acetaldehyde dehydrogenase / alcohol dehydrogenase: Sbal175_2431.
  2-Carboxy-2,5-dihydro-5-oxofuran-2-acetate => 2-Oxo-2,3-dihydrofuran-5-acetate. 2-Carboxy-2,5-dihydro-5-oxofuran-2-acetate <=> 2-Oxo-2,3-dihydrofuran-5-acetate + CO2 (R03470, EC 4.1.1.44). Catalysed by 4-carboxymuconolactone decarboxylase: Sbal175_0091.
  Phenol => 4-Hydroxybenzoate. 4-Hydroxybenzoate <=> Phenol + CO2 (R01238, EC 4.1.1.61). Catalysed by flavin prenyltransferase: Sbal175_3504.
  1-Hydroxymethylnaphthalene => 1-Naphthaldehyde. 1-Hydroxymethylnaphthalene + NAD+ <=> 1-Naphthaldehyde + NADH + H+ (R06917, EC 1.1.1.1). Catalysed by S-(hydroxymethyl)glutathione dehydrogenase / alcohol dehydrogenase: Sbal175_1961; acetaldehyde dehydrogenase / alcohol dehydrogenase: Sbal175_2431; alcohol dehydrogenase: Sbal175_3015.
  (2-Naphthyl)methanol => 2-Naphthaldehyde. (2-Naphthyl)methanol + NAD+ <=> 2-Naphthaldehyde + NADH + H+ (R06927, EC 1.1.1.1). Catalysed by S-(hydroxymethyl)glutathione dehydrogenase / alcohol dehydrogenase: Sbal175_1961; acetaldehyde dehydrogenase / alcohol dehydrogenase: Sbal175_2431; alcohol dehydrogenase: Sbal175_3015.
